One subsystem of 1287066.3 (emmamglass/PATHGENN), a genome-scale metabolic model of Enterococcus faecalis DENG1: 3 reactions and 2 genes.
The model file names no subsystems; reactions are grouped by the subsystem or pathway that their identifiers have in BiGG, VMH, KEGG or MetaCyc, so a group may be only a fragment of its pathway.
The model names genes by KEGG entries, such as llu:AKJ09_01258. These are probably homologs, not this organism's own genes.

1. 5-fluoromuconolactone lactonohydrolase, EC 3.1.1.45
   5-Fluoromuconolactone + H2O ⇌ F- + 2 H+ + Maleylacetate  (cytosol)
   Genes: llu:AKJ09_01258

2. 4-fluoromuconolactone lactonohydrolase, EC 3.1.1.45
   4-Fluoromuconolactone + H2O ⇌ 2 H+ + F- + Maleylacetate  (cytosol)
   Genes: llu:AKJ09_01258

3. 4-fluoromuconolactone lyase (decyclizing), EC 5.5.1.1
   4-Fluoromuconolactone → 3-Fluoro-cis,cis-muconate + H+  (cytosol)
   Genes: psuu:Psuf_018500

Genes: llu:AKJ09_01258, psuu:Psuf_018500

Subsystem: Fluorobenzoate degradation